One subsystem of 1912855.5 (emmamglass/ProbioticsAndWomensHealth), a genome-scale metabolic model of Faecalimonas umbilicata: 7 reactions and 7 genes.
The model file names no subsystems; reactions are grouped by the subsystem or pathway that their identifiers have in BiGG, VMH, KEGG or MetaCyc, so a group may be only a fragment of its pathway.
Identifiers like rto:RTO_00810 are KEGG genes, often of other species, which seem to stand in for this genome's matching genes.

- L-Malate ⇌ Fumarate + H2O in the cytosol. Fumarate Hydratase (EC 4.2.1.2), encoded by rto:RTO_00810 or rto:RTO_00800.
- Q + Succinate ⇌ QH2 + Fumarate in the cytosol. Complex_II (EC 1.3.5.1), encoded by cfm:BJL90_10205 or tped:TPE_2237.
- H2O + Acetyl-CoA + Oxaloacetate → Citrate + CoA + H+ in the cytosol. Citrate Synthase (EC 2.3.3.1, 2.3.3.16, 2.3.3.3), encoded by csci:HDCHBGLK_01256.
- Citrate ⇌ H2O + cis-Aconitate in the cytosol. Aconitate Hydratase (EC 4.2.1.3, 4.2.1.4), encoded by csci:HDCHBGLK_01001.
- cis-Aconitate + H2O ⇌ Isocitrate in the cytosol. Aconitate Hydratase, Cytoplasmic, Putative / Citrate Hydro-Lyase/Aconitase, Putative (EC 4.2.1.3), encoded by csci:HDCHBGLK_01001.
- NADP + Isocitrate ⇌ NADPH + H+ + Oxalosuccinate in the cytosol. Isocitrate:Nadp+ Oxidoreductase (EC 1.1.1.42), encoded by cbol:CGC65_30340.
- Oxalosuccinate + H+ → CO2 + 2-Oxoglutarate in the cytosol. IDH (ambiguous) (EC 1.1.1.42, 4.1.1.-), encoded by cbol:CGC65_30340.

Subsystem: Citrate cycle (TCA cycle)